Ec_iAF1260 (abdoudesouki/ccFBApy): Valine, leucine, and isoleucine metabolism
Organism: Escherichia coli str. K-12 substr. MG1655
15 reactions and 16 genes.
The model file names no subsystems; reactions are grouped by the subsystem or pathway that their identifiers have in BiGG, VMH, KEGG or MetaCyc, so a group may be only a fragment of its pathway.

reaction | equation | compartment | EC | gene rule | PMID
R_ACLS: acetolactate synthase | H + 2 Pyruvate => CO2 + S 2 Acetolactate | cytosol | 2.2.1.6 | (ilvI and ilvH) or (ilvN and ilvB) | -
R_KARA1: ketol acid reductoisomerase 2 3 dihydroxy 3 methylbutanoate | Nicotinamide adenine dinucleotide phosphate + R 2 3 Dihydroxy 3 methylbutanoate <=> H + Nicotinamide adenine dinucleotide phosphate reduced + S 2 Acetolactate | cytosol | 1.1.1.383, 1.1.1.86 | ilvC | -
R_DHAD1: dihydroxy acid dehydratase 2 3 dihydroxy 3 methylbutanoate | R 2 3 Dihydroxy 3 methylbutanoate => H2O + 3 Methyl 2 oxobutanoate | cytosol | 4.2.1.9 | ilvD | -
R_IPPS: 2 isopropylmalate synthase | H2O + Acetyl CoA + 3 Methyl 2 oxobutanoate => H + Coenzyme A + 3 Carboxy 3 hydroxy 4 methylpentanoate | cytosol | 2.3.3.13 | leuA | -
R_IPPMIb: 2 isopropylmalate hydratase | H2O + 2 Isopropylmaleate <=> 3 Carboxy 3 hydroxy 4 methylpentanoate | cytosol | 4.2.1.33 | leuD and leuC | -
R_VALTA: valine transaminase | 2 Oxoglutarate + L Valine <=> L Glutamate + 3 Methyl 2 oxobutanoate | cytosol | 2.6.1.42, 2.6.1.6 | ilvE | -
R_ILETA: isoleucine transaminase | 2 Oxoglutarate + L Isoleucine <=> L Glutamate + S 3 Methyl 2 oxopentanoate | cytosol | 2.6.1.42 | ilvE | -
R_LEUTAi: leucine transaminase irreversible | L Glutamate + 4 Methyl 2 oxopentanoate => 2 Oxoglutarate + L Leucine | cytosol | 2.6.1.42, 2.6.1.6, 2.6.1.67 | ilvE or tyrB | -
R_IPMD: 3 isopropylmalate dehydrogenase | Nicotinamide adenine dinucleotide + 3 Carboxy 2 hydroxy 4 methylpentanoate => H + Nicotinamide adenine dinucleotide reduced + 3 Carboxy 4 methyl 2 oxopentanoate | cytosol | 1.1.1.85 | leuB | -
R_OMCDC: 2 Oxo 4 methyl 3 carboxypentanoate decarboxylation | H + 3 Carboxy 4 methyl 2 oxopentanoate => CO2 + 4 Methyl 2 oxopentanoate | cytosol | 1.1.1.85 | leuB | -
R_IPPMIa: 3 isopropylmalate dehydratase | 3 Carboxy 2 hydroxy 4 methylpentanoate <=> H2O + 2 Isopropylmaleate | cytosol | 4.2.1.33 | leuD and leuC | -
R_THRD_L: L threonine deaminase | L Threonine => Ammonium + 2 Oxobutanoate | cytosol | 4.3.1.19 | tdcB or sdaA or sdaB or ilvA | -
R_ACHBS: 2 aceto 2 hydroxybutanoate synthase | H + Pyruvate + 2 Oxobutanoate => CO2 + S 2 Aceto 2 hydroxybutanoate | cytosol | 2.2.1.6 | (ilvN and ilvB) or (ilvI and ilvH) | -
R_KARA2: ketol acid reductoisomerase 2 Acetolactate | H + Nicotinamide adenine dinucleotide phosphate reduced + S 2 Aceto 2 hydroxybutanoate <=> Nicotinamide adenine dinucleotide phosphate + R 2 3 Dihydroxy 3 methylpentanoate | cytosol | 1.1.1.86 | ilvC | -
R_DHAD2: Dihydroxy acid dehydratase 2 3 dihydroxy 3 methylpentanoate | R 2 3 Dihydroxy 3 methylpentanoate => H2O + S 3 Methyl 2 oxopentanoate | cytosol | 4.2.1.9 | ilvD | -

Genes: ilvN, ilvB, ilvI, ilvH, ilvD, ilvE, leuB, leuD, leuC, leuA, ilvC, tyrB, tdcB, sdaA, sdaB, ilvA